De Novo Triacylglycerol Biosynthesis TG(21:0/18:0/i-13:0) (SMP0035422, PW036324)

Organism: Homo sapiens
Category: Metabolic

Description
A triglyceride (TG, triacylglycerol, TAG, or triacylglyceride) is an ester derived from glycerol and three fatty acids. Triglycerides are the main constituents of body fat in humans and other animals, as well as vegetable fat. They are also present in the blood to enable the bidirectional transference of adipose fat and blood glucose from the liver, and are a major component of human skin oils. (Wikipedia) De novo biosynthesis of triglycerides is also known as the phosphatidic acid pathway, and it is mainly associated with the liver and adipose tissue. All membrane-localized enzymes are coloured dark green in the image. First, dihydroxyacetone phosphate (or glycerone phosphate) from glycolysis is used by the cytosolic enzyme glycerol-3-phosphate dehydrogenase [NAD(+)] to synthesize sn-glycerol 3-phosphate. Second, the mitochondrial outer membrane enzyme glycerol-3-phosphate acyltransferase esterifies an acyl-group to the sn-1 position of sn-glycerol 3-phosphate to form 1-acyl-sn-glycerol 3-phosphate (lysophosphatidic acid or LPA). The next three steps are localized to the endoplasmic reticulum membrane. The enzyme 1-acyl-sn-glycerol-3-phosphate acyltransferase converts LPA into phosphatidic acid (1,2-diacyl-sn-glycerol 3-phosphate) by esterifying an acyl-group to the sn-2 position of the glycerol backbone. Next, magnesium-dependent phosphatidate phosphatase catalyzes the conversion of phosphatidic acid into diacylglycerol. Last, the enzyme diacylglycerol O-acyltransferase synthesizes triacylglycerol from diacylglycerol and a fatty acyl-CoA.

Reactions
1. NADH + Dihydroxyacetone phosphate + Hydrogen Ion => NAD + Glycerol 3-phosphate; enzyme: Glycerol-3-phosphate dehydrogenase [NAD(+)], cytoplasmic (GPD1)
2. Heneicosanoyl-CoA + Glycerol 3-phosphate => Coenzyme A + LPA(21:0/0:0); enzyme: Glycerol-3-phosphate acyltransferase 1, mitochondrial (GPAM)
3. Stearoyl-CoA + LPA(21:0/0:0) => Coenzyme A + PA(21:0/18:0); enzyme: 1-acyl-sn-glycerol-3-phosphate acyltransferase alpha (AGPAT1)
4. Water + PA(21:0/18:0) => DG(21:0/18:0/0:0) + Phosphate; enzyme: Phosphatidate phosphatase LPIN1 (LPIN1)
5. DG(21:0/18:0/0:0) + Isotridecanoyl-CoA => TG(21:0/18:0/i-13:0) + Coenzyme A; enzyme: Diacylglycerol O-acyltransferase 1 (DGAT1)

Linked pathways
Glycolysis via Dihydroxyacetone phosphate

Proteins
Glycerol-3-phosphate acyltransferase 1, mitochondrial (GPAM, Q9HCL2); Glycerol-3-phosphate dehydrogenase [NAD(+)], cytoplasmic (GPD1, P21695); 1-acyl-sn-glycerol-3-phosphate acyltransferase alpha (AGPAT1, Q99943); Diacylglycerol O-acyltransferase 1 (DGAT1, O75907); Phosphatidate phosphatase LPIN1 (LPIN1, Q14693)

Metabolites
Coenzyme A; DG(21:0/18:0/0:0); Dihydroxyacetone phosphate; Glycerol 3-phosphate; Heneicosanoyl-CoA; Hydrogen Ion; Isotridecanoyl-CoA; LPA(21:0/0:0); NAD; NADH; PA(21:0/18:0); Phosphate; Stearoyl-CoA; TG(21:0/18:0/i-13:0); Water

References
PMID 18238778, PMID 21873652, PMID 16214399, PMID 8944226, PMID 24549054, PMID 7772607, PMID 14702039, PMID 17974005